Methane metabolism in Yersinia enterocolitica NFO
Subsystem of AGORA2 Yersinia enterocolitica NFO, a genome-scale metabolic model of Yersinia enterocolitica NFO, version 2.01. It holds 5 reactions and 4 genes.

1. 6-phospho-3-hexuloisomerase, EC 5.3.1.27
   D-arabino-6-Phospho-hex-3-ulose ⇌ D-Fructose 6-phosphate  (cytosol)
   Genes: WP_019081423.1 or NFO_RS17055

2. alpha,beta-Dihydroxyethyl-TPP:formaldehyde glycolaldehydetransferase
   alpha,beta-Dihydroxyethyl-ThDP + formaldehyde ⇌ glycerone + H+ + Thiamine diphosphate  (cytosol)
   Genes: WP_019081314.1

3. D-Xylulose-5-phosphate:formaldehyde glycolaldehydetransferase
   formaldehyde + D-xylulose 5-phosphate(2-) ⇌ glycerone + Glyceraldehyde 3-phosphate  (cytosol)
   Genes: WP_019081314.1

4. formaldehyde dehydrogenase, EC 1.1.1, 1.1.1.284
   hydroxymethylglutathione + NAD+ ⇌ S-formylglutathionate(1-) + H+ + NADH  (cytosol)
   Genes: NFO_RS14480

5. S-(hydroxymethyl)glutathione:NADP+ oxidoreductase, EC 1.1.1.284
   S-(hydroxymethyl)glutathione(1-) + NADP+ ⇌ S-formylglutathionate(1-) + H+ + NADPH  (cytosol)
   Genes: NFO_RS14480

Genes: WP_019081423.1, NFO_RS17055, WP_019081314.1, NFO_RS14480